GCA_014931415.1 (dienerlab/2026_strain_course): L-cysteine biosynthesis III (from L-homocysteine)
Organism: an organism or community that the file does not name
6 reactions and 4 genes.

1. L-cystathionine cysteine-lyase (deaminating; 2-oxobutanoate-forming), EC 4.4.1.1, 4.4.1.28
   H2O + Cystathionine => NH3 + 2-Oxobutyrate + L-Cysteine  (cytosol)
   Genes: CP063121_1_1084 or CP063121_1_125 or CP063121_1_1763 or CP063121_1_501

2. L-Cysteine hydrogen-sulfide-lyase (deaminating; pyruvate-forming), EC 4.4.1.13
   H2O + L-Cysteine => H+ + Pyruvate + NH3 + H2S  (cytosol)
   Genes: CP063121_1_1084 or CP063121_1_125 or CP063121_1_1763 or CP063121_1_501

3. L-Cystine L-Cysteine-lyase (deaminating), EC 4.4.1.13
   H2O + L-Cystine <=> Pyruvate + NH3 + Thiocysteine  (cytosol)
   Genes: CP063121_1_1084 or CP063121_1_125 or CP063121_1_1763 or CP063121_1_501

4. Selenomethionine methanethiol-lyase (deaminating), EC 4.4.1.1, 4.4.1.28
   H2O + Selenomethionine <=> NH3 + 2-Oxobutyrate + Methaneselenol  (cytosol)
   Genes: CP063121_1_1084 or CP063121_1_125 or CP063121_1_1763 or CP063121_1_501

5. Selenocystathionine Lysteine-lyase (deaminating), EC 4.4.1.1, 4.4.1.28
   H2O + Selenocystathionine <=> NH3 + 2-Oxobutyrate + Selenocysteine  (cytosol)
   Genes: CP063121_1_1084 or CP063121_1_125 or CP063121_1_1763 or CP063121_1_501

6. 2-Aminobut-2-enoate aminohydrolase (spontaneous), EC 4.4.1.1, 4.4.1.28
   H2O + 2-Aminobut-2-enoate => NH3 + 2-Oxobutyrate  (cytosol)
   Genes: CP063121_1_1084 or CP063121_1_125 or CP063121_1_1763 or CP063121_1_501